One subsystem of Psychrobacter_sp__A36_bc80__testmultiplegenomes_RAST_fbamodel_SEED_model (TheMEMOLab/SalmonMicrobialGenomeAtlas_SMGA), a genome-scale metabolic model of Psychrobacter sp.: 5 reactions and 4 genes.
The model file names no subsystems; reactions are grouped by the subsystem or pathway that their identifiers have in BiGG, VMH, KEGG or MetaCyc, so a group may be only a fragment of its pathway.

1. Biotin:CoA ligase (AMP-forming), EC 6.2.1.11, 6.3.4.10, 6.3.4.11
   ATP + BIOT → PPi + Biotinyl-5-AMP  (cytosol_0)
   Genes: Psychrobacter_sp._A36_bc80__testmultiplegenomes.RAST.CDS.92

2. Biotinyl-5'-AMP:apo-[carboxylase] ligase (AMP-forming), EC 6.3.4.10, 6.3.4.11, 6.3.4.15
   Biotinyl-5-AMP + Apo-[carboxylase] ⇌ AMP + H+ + Holo-[carboxylase]  (cytosol_0)
   Genes: Psychrobacter_sp._A36_bc80__testmultiplegenomes.RAST.CDS.92

3. 6 Carboxyhexanoyl CoA L alanine C carboxyhexanoyltransferase decarboxylating, EC 2.3.1.47
   L-Alanine + H+ + Pimeloyl-CoA → CoA + CO2 + 8-Amino-7-oxononanoate  (cytosol_0)
   Genes: Psychrobacter_sp._A36_bc80__testmultiplegenomes.RAST.CDS.733

4. S-Adenosyl-L-methionine:8-amino-7-oxononanoate aminotransferase, EC 2.6.1.62
   S-Adenosyl-L-methionine + 8-Amino-7-oxononanoate ⇌ 7-8-Diaminononanoate + S-Adenosyl-4-methylthio-2-oxobutanoate  (cytosol_0)
   Genes: Psychrobacter_sp._A36_bc80__testmultiplegenomes.RAST.CDS.67

5. 7,8-Diaminononanoate:carbon-dioxide cyclo-ligase, EC 6.3.3.3
   ATP + CO2 + 7-8-Diaminononanoate → ADP + Phosphate + 3 H+ + Dethiobiotin  (cytosol_0)
   Genes: Psychrobacter_sp._A36_bc80__testmultiplegenomes.RAST.CDS.66

Subsystem: Biotin metabolism